One subsystem of AGORA2 Streptococcus pneumoniae GA47628, a genome-scale metabolic model of Streptococcus pneumoniae GA47628, version 2.01: 10 reactions and 14 genes.

- Water + Lactose 6-phosphate <=> 6-Phospho-D-galactose + D-glucose in the cytosol. 6-phospho-beta-galactosidase (EC 3.2.1.85), no gene assigned.
- Water + Lactose 6-phosphate <=> 6-Phospho-D-galactose + beta D-glucose in the cytosol. 6-phospho-beta-galactosidase (EC 3.2.1.85), encoded by CN60_RS05465 or CN60_RS08630.
- 6-Phospho-D-galactose <=> D-Tagatose 6-phosphate in the cytosol. galactose-6-phosphate isomerase (EC 5.3.1.26), encoded by CN60_RS08665 or CN60_RS08660.
- Water + Lactose => D-Galactose + D-glucose in the cytosol. b-galactosidase (EC 3.2.1.23), encoded by CN60_RS03505 or CN60_RS06180.
- ATP + D-Galactose => ADP + D-galactopyranose 1-phosphate + proton in the cytosol. Galactokinase (EC 2.7.1.6), encoded by CN60_RS11485.
- D-galactopyranose 1-phosphate + proton + UTP <=> Diphosphate + UDP-D-galactose(2-) in the cytosol. Galactose-1-Phosphate Uridylyltransferase (EC 2.7.7.10, 2.7.7.64), encoded by CN60_RS11390 or CN60_RS11480.
- UDPglucose <=> UDP-D-galactose(2-) in the cytosol. UDPglucose 4-Epimerase (EC 5.1.3.2), encoded by CN60_RS11550 or CN60_RS10390 or CN60_RS11385.
- D-galactopyranose 1-phosphate + UDPglucose <=> D-Glucose 1-phosphate + UDP-D-galactose(2-) in the cytosol. UDPglucose-Hexose-1-Phosphate Uridylyltransferase (EC 2.7.7.12), no gene assigned.
- D-Glucose 1-phosphate + proton + UTP <=> Diphosphate + UDPglucose in the cytosol. UTP-Glucose-1-Phosphate Uridylyltransferase (EC 2.7.7.9), encoded by CN60_RS13065.
- D-Tagatose 1,6-biphosphate <=> Dihydroxyacetone phosphate + Glyceraldehyde 3-phosphate in the cytosol. Tagatose-bisphosphate aldolase (EC 4.1.2.40), encoded by CN60_RS08650.

Subsystem: Galactose metabolism